One subsystem of KBase model GCF_000803645.1, a genome-scale metabolic model of Sphingopyxis fribergensis: 11 reactions and 9 genes.
The model file names no subsystems; reactions are grouped by the subsystem or pathway that their identifiers have in BiGG, VMH, KEGG or MetaCyc, so a group may be only a fragment of its pathway.

- CoA + apo-ACP <-> Adenosine 3-5-bisphosphate + ACP in the cytosol. CoA:apo-[acyl-carrier-protein] pantetheinephosphotransferase (EC 2.7.8.-, 2.7.8.7), encoded by SKP52_RS06570. KEGG R01625.
- ATP + PAN <-> ADP + H+ + 4-phosphopantothenate in the cytosol. ATP:pantothenate 4'-phosphotransferase (EC 2.7.1.33), encoded by SKP52_RS08405. KEGG R03018.
- CTP + L-Cysteine + 4-phosphopantothenate -> PPi + CMP + 2 H+ + (R)-4'-Phosphopantothenoyl-L-cysteine in the cytosol. (R)-4'-Phosphopantothenate:L-cysteine ligase (EC 6.3.2.5), encoded by SKP52_RS23360. KEGG R04231.
- H+ + (R)-4'-Phosphopantothenoyl-L-cysteine -> CO2 + Phosphopantetheine in the cytosol. N-[(R)-4'-Phosphopantothenoyl]-L-cysteine carboxy-lyase (EC 4.1.1.36), encoded by SKP52_RS23360. KEGG R03269.
- ATP + Phosphopantetheine <-> PPi + Dephospho-CoA in the cytosol. ATP:pantetheine-4'-phosphate adenylyltransferase (EC 2.7.7.3), encoded by SKP52_RS03460. KEGG R03035.
- ATP + Dephospho-CoA -> ADP + CoA + H+ in the cytosol. ATP:dephospho-CoA 3'-phosphotransferase (EC 2.7.1.24), encoded by SKP52_RS20570. KEGG R00130.
- ATP + L-Cysteine + 4-phosphopantothenate -> PPi + AMP + 2 H+ + (R)-4'-Phosphopantothenoyl-L-cysteine in the cytosol. (R)-4'-Phosphopantothenate:L-cysteine ligase (EC 6.3.2.5, 6.3.2.51), encoded by SKP52_RS23360. KEGG R04230.
- NADP + Pantoate <-> NADPH + H+ + 2-Dehydropantoate in the cytosol. (R)-Pantoate:NADP+ 2-oxidoreductase (EC 1.1.1.169), encoded by SKP52_RS11965. KEGG R02472.
- H2O + 3-Methyl-2-oxobutanoate + 5-10-Methylenetetrahydrofolate <-> Tetrahydrofolate + 2-Dehydropantoate in the cytosol. 5,10-Methylenetetrahydrofolate:3-methyl-2-oxobutanoate hydroxymethyltransferase (EC 2.1.2.11), encoded by SKP52_RS03390. KEGG R01226.
- NADPH + H+ + ALCTT <-> NADP + 2,3-Dihydroxy-isovalerate in the cytosol. 2,3-Dihydroxy-3-methylbutanoate:NADP+ oxidoreductase (isomerizing) (EC 1.1.1.86), encoded by SKP52_RS11965. KEGG R03051.
- 2,3-Dihydroxy-isovalerate -> H2O + 3-Methyl-2-oxobutanoate in the cytosol. 2,3-Dihydroxy-3-methylbutanoate hydro-lyase (EC 4.2.1.9), encoded by SKP52_RS01870 and SKP52_RS08960. KEGG R01209.

Subsystem: Pantothenate and CoA biosynthesis